AGORA 1.03 Clostridium butyricum DSM 10702: Vitamin B2 metabolism
Organism: Clostridium butyricum DSM 10702
11 reactions and 9 genes.

- D-ribulose 5-phosphate(2-) -> 3,4-dihydroxy-2-butanone 4-phosphate + Formate + H+ in the cytosol. 3,4-Dihydroxy-2-butanone-4-phosphate synthase (EC 4.1.99.12), encoded by g.31994.CDS.1614 and g.31994.CDS.1614.
- 4-(1-D-Ribitylamino)-5-aminouracil + 3,4-dihydroxy-2-butanone 4-phosphate -> 6,7-Dimethyl-8-(1-D-ribityl)lumazine + 2 H2O + phosphate in the cytosol. riboflavin synthase (EC 2.5.1.78, 2.5.1.9), encoded by g.31994.CDS.1172.
- 2 6,7-Dimethyl-8-(1-D-ribityl)lumazine -> 4-(1-D-Ribitylamino)-5-aminouracil + Riboflavin in the cytosol. riboflavin synthase (EC 2.5.1.9), encoded by g.31994.CDS.1253.
- ATP + Riboflavin -> ADP + FMN + H+ in the cytosol. Riboflavin Kinase (EC 2.7.1.26), encoded by g.31994.CDS.1593 and g.31994.CDS.1593.
- ATP + FMN + H+ -> FAD + Diphosphate in the cytosol. FMN Adenylyltransferase (EC 2.7.7.2), encoded by g.31994.CDS.1593 and g.31994.CDS.1593.
- GTP + 3 H2O -> 2,5-Diamino-6-hydroxy-4-(5-phosphoribosylamino)-pyrimidine + Formate + 2 H+ + Diphosphate in the cytosol. GTP cyclohydrolase II, encoded by g.31994.CDS.1614.
- 2,5-Diamino-6-hydroxy-4-(5-phosphoribosylamino)-pyrimidine + H2O + H+ -> 5-Amino-6-(5-phosphoribosylamino)uracil + Ammonium in the cytosol. diaminohydroxyphosphoribosylaminopyrimidine deaminase, encoded by g.31994.CDS.1670 and g.31994.CDS.1670.
- 5-Amino-6-(5-phosphoribosylamino)uracil + H+ + NADPH -> 5-Amino-6-(5-phosphoribitylamino)uracil + NADP+ in the cytosol. 5-amino-6-(5-phosphoribosylamino)uracil reductase (EC 1.1.1.193), encoded by g.31994.CDS.1670.
- 5-Amino-6-(5-phosphoribitylamino)uracil + H2O -> 4-(1-D-Ribitylamino)-5-aminouracil + phosphate in the cytosol. pyrimidine phosphatase (EC 3.1.3.-, 3.1.3.104), no gene assigned.
- ATP + GTP -> AMP + Guanosine 3-diphosphate 5-triphosphate + H+ in the cytosol. GTP diphosphokinase (EC 2.7.6.5), encoded by g.31994.CDS.3061 or (g.31994.CDS.3899 or g.31994.CDS.1020).
- H2O + NMN -> phosphate + N-Ribosylnicotinamide in the cytosol. 5-Nucleotidase (dTMP) (EC 3.1.3.35, 3.1.3.5, 3.1.3.89), encoded by g.31994.CDS.1564.

Genes: g.31994.CDS.1670, g.31994.CDS.1614, g.31994.CDS.1593, g.31994.CDS.3061, g.31994.CDS.3899, g.31994.CDS.1020, g.31994.CDS.1564, g.31994.CDS.1172, g.31994.CDS.1253